Generated by homology with MetaCyc database (JunGeng/Microbiota-D3): pyruvate fermentation to butanol II (engineered)
Organism: an organism or community that the file does not name
4 reactions and 4 genes.

1. butanol dehydrogenase;butyraldehyde reductase
   butan-1-ol + NAD+ ⇌ butan-1-al + NADH + H+  (system)
   Genes: WP_012743802.1

2. acetyl-CoA C-acetyltransferase;acetoacetyl-CoA thiolase;acetyl-CoA acetyltransferase;acetoacetyl-CoA beta-ketothiolase, EC 2.3.1.9
   2 acetyl-CoA ⇌ acetoacetyl-CoA + CoA  (system)
   Genes: WP_012741635.1

3. (S)-3-hydroxybutyryl-CoA dehydrogenase;hydroxybutyryl-coA dehydrogenase;(S)-3-hydroxybutanoyl-CoA dehydrogeanse, EC 1.1.1.35
   NAD+ + (S)-3-hydroxybutanoyl-CoA ⇌ acetoacetyl-CoA + NADH + H+  (system)
   Genes: WP_012741636.1

4. crotonyl-CoA hydratase;(S)-3-hydroxybutanoyl-CoA hydratase;crotonase;(S)-3-hydroxybutanoyl-CoA hydro-lyase (crotonoyl-CoA-forming);3-hydroxybutyryl-CoA dehydratase, EC 4.2.1.150
   (S)-3-hydroxybutanoyl-CoA ⇌ crotonyl-CoA + H2O  (system)
   Genes: WP_012741880.1